Pseudomonas_E_sp_S36_bc31_testmultiplegenomes (TheMEMOLab/SalmonMicrobialGenomeAtlas_SMGA): Fatty acid oxidation
Organism: an organism or community that the file does not name
23 reactions and 19 genes.

1. 2-acyl-glycerophospho-ethanolamine acyltransferase (n-C18:1)
   2-Acyl-sn-glycero-3-phosphoethanolamine (n-C18:1) + ATP + octadecenoate (n-C18:1) => AMP + phosphatidylethanolamine (dioctadec-11-enoyl, n-C18:1) + Diphosphate  (cytosol)
   Genes: Pseudomonas_E_sp._S36_bc31__testmultiplegenomes.RAST.CDS.2356

2. 2-acyl-glycerophospho-glycerol acyltransferase (n-C16:1)
   2-Acyl-sn-glycero-3-phosphoglycerol (n-C16:1) + ATP + Hexadecenoate (n-C16:1) => AMP + Phosphatidylglycerol (dihexadec-9-enoyl, n-C16:1) + Diphosphate  (cytosol)
   Genes: Pseudomonas_E_sp._S36_bc31__testmultiplegenomes.RAST.CDS.2356

3. 2-acyl-glycerophospho-glycerol acyltransferase (n-C18:1)
   2-Acyl-sn-glycero-3-phosphoglycerol (n-C18:1) + ATP + octadecenoate (n-C18:1) => AMP + Phosphatidylglycerol (dioctadec-11-enoyl, n-C18:1) + Diphosphate  (cytosol)
   Genes: Pseudomonas_E_sp._S36_bc31__testmultiplegenomes.RAST.CDS.2356

4. acetyl-CoA C-acyltransferase (butanoyl-CoA) (r), EC 2.3.1.16, 2.3.1.9
   Acetyl-CoA + Butanoyl-CoA <=> 3-Oxohexanoyl-CoA + CoA  (cytosol)
   Genes: (Pseudomonas_E_sp._S36_bc31__testmultiplegenomes.RAST.CDS.63 or Pseudomonas_E_sp._S36_bc31__testmultiplegenomes.RAST.CDS.2276 or Pseudomonas_E_sp._S36_bc31__testmultiplegenomes.RAST.CDS.2275 or Pseudomonas_E_sp._S36_bc31__testmultiplegenomes.RAST.CDS.6097 or Pseudomonas_E_sp._S36_bc31__testmultiplegenomes.RAST.CDS.3432) or (Pseudomonas_E_sp._S36_bc31__testmultiplegenomes.RAST.CDS.2275 or Pseudomonas_E_sp._S36_bc31__testmultiplegenomes.RAST.CDS.2276 or Pseudomonas_E_sp._S36_bc31__testmultiplegenomes.RAST.CDS.1848) or Pseudomonas_E_sp._S36_bc31__testmultiplegenomes.RAST.CDS.1173

5. acetyl-CoA C-acyltransferase (hexanoyl-CoA) (r), EC 2.3.1.9
   Acetyl-CoA + Hexanoyl-CoA (n-C6:0CoA) <=> 3-Oxooctanoyl-CoA + CoA  (cytosol)
   Genes: (Pseudomonas_E_sp._S36_bc31__testmultiplegenomes.RAST.CDS.63 or Pseudomonas_E_sp._S36_bc31__testmultiplegenomes.RAST.CDS.2275 or Pseudomonas_E_sp._S36_bc31__testmultiplegenomes.RAST.CDS.2276 or Pseudomonas_E_sp._S36_bc31__testmultiplegenomes.RAST.CDS.3432 or Pseudomonas_E_sp._S36_bc31__testmultiplegenomes.RAST.CDS.6097) or Pseudomonas_E_sp._S36_bc31__testmultiplegenomes.RAST.CDS.1173

6. acetyl-CoA C-acyltransferase (octanoyl-CoA) (r), EC 2.3.1.16, 2.3.1.9
   Acetyl-CoA + Octanoyl-CoA (n-C8:0CoA) <=> 3-Oxodecanoyl-CoA + CoA  (cytosol)
   Genes: (Pseudomonas_E_sp._S36_bc31__testmultiplegenomes.RAST.CDS.63 or Pseudomonas_E_sp._S36_bc31__testmultiplegenomes.RAST.CDS.2275 or Pseudomonas_E_sp._S36_bc31__testmultiplegenomes.RAST.CDS.2276 or Pseudomonas_E_sp._S36_bc31__testmultiplegenomes.RAST.CDS.3432 or Pseudomonas_E_sp._S36_bc31__testmultiplegenomes.RAST.CDS.6097) or (Pseudomonas_E_sp._S36_bc31__testmultiplegenomes.RAST.CDS.63 or Pseudomonas_E_sp._S36_bc31__testmultiplegenomes.RAST.CDS.2276 or Pseudomonas_E_sp._S36_bc31__testmultiplegenomes.RAST.CDS.2275 or Pseudomonas_E_sp._S36_bc31__testmultiplegenomes.RAST.CDS.6097 or Pseudomonas_E_sp._S36_bc31__testmultiplegenomes.RAST.CDS.3432) or Pseudomonas_E_sp._S36_bc31__testmultiplegenomes.RAST.CDS.1173

7. acetyl-CoA C-acyltransferase (decanoyl-CoA) (r), EC 2.3.1.9
   Acetyl-CoA + Decanoyl-CoA (n-C10:0CoA) <=> 3-Oxododecanoyl-CoA + CoA  (cytosol)
   Genes: (Pseudomonas_E_sp._S36_bc31__testmultiplegenomes.RAST.CDS.63 or Pseudomonas_E_sp._S36_bc31__testmultiplegenomes.RAST.CDS.2276 or Pseudomonas_E_sp._S36_bc31__testmultiplegenomes.RAST.CDS.2275 or Pseudomonas_E_sp._S36_bc31__testmultiplegenomes.RAST.CDS.6097 or Pseudomonas_E_sp._S36_bc31__testmultiplegenomes.RAST.CDS.3432) or (Pseudomonas_E_sp._S36_bc31__testmultiplegenomes.RAST.CDS.63 or Pseudomonas_E_sp._S36_bc31__testmultiplegenomes.RAST.CDS.3432 or Pseudomonas_E_sp._S36_bc31__testmultiplegenomes.RAST.CDS.6097 or Pseudomonas_E_sp._S36_bc31__testmultiplegenomes.RAST.CDS.2276 or Pseudomonas_E_sp._S36_bc31__testmultiplegenomes.RAST.CDS.2275) or Pseudomonas_E_sp._S36_bc31__testmultiplegenomes.RAST.CDS.1173

8. acetyl-CoA C-acyltransferase (dodecanoyl-CoA) (r), EC 2.3.1.16, 2.3.1.9
   Acetyl-CoA + Dodecanoyl-CoA (n-C12:0CoA) <=> 3-Oxotetradecanoyl-CoA + CoA  (cytosol)
   Genes: (Pseudomonas_E_sp._S36_bc31__testmultiplegenomes.RAST.CDS.63 or Pseudomonas_E_sp._S36_bc31__testmultiplegenomes.RAST.CDS.2275 or Pseudomonas_E_sp._S36_bc31__testmultiplegenomes.RAST.CDS.2276 or Pseudomonas_E_sp._S36_bc31__testmultiplegenomes.RAST.CDS.6097 or Pseudomonas_E_sp._S36_bc31__testmultiplegenomes.RAST.CDS.3432) or (Pseudomonas_E_sp._S36_bc31__testmultiplegenomes.RAST.CDS.6097 or Pseudomonas_E_sp._S36_bc31__testmultiplegenomes.RAST.CDS.3432 or Pseudomonas_E_sp._S36_bc31__testmultiplegenomes.RAST.CDS.2275 or Pseudomonas_E_sp._S36_bc31__testmultiplegenomes.RAST.CDS.2276 or Pseudomonas_E_sp._S36_bc31__testmultiplegenomes.RAST.CDS.63) or Pseudomonas_E_sp._S36_bc31__testmultiplegenomes.RAST.CDS.1173

9. acetyl-CoA C-acyltransferase (tetradecanoyl-CoA) (r), EC 2.3.1.155, 2.3.1.16, 2.3.1.9
   Acetyl-CoA + Tetradecanoyl-CoA (n-C14:0CoA) <=> 3-oxopalmitoyl-CoA(4-) + CoA  (cytosol)
   Genes: (Pseudomonas_E_sp._S36_bc31__testmultiplegenomes.RAST.CDS.6097 or Pseudomonas_E_sp._S36_bc31__testmultiplegenomes.RAST.CDS.3432 or Pseudomonas_E_sp._S36_bc31__testmultiplegenomes.RAST.CDS.2275 or Pseudomonas_E_sp._S36_bc31__testmultiplegenomes.RAST.CDS.2276 or Pseudomonas_E_sp._S36_bc31__testmultiplegenomes.RAST.CDS.63) or Pseudomonas_E_sp._S36_bc31__testmultiplegenomes.RAST.CDS.1173

10. Acetyl Coenzyme A Carboxylase, EC 6.4.1.2
   Acetyl-CoA + ATP + Bicarbonate => ADP + H+ + Malonyl-CoA + phosphate  (cytosol)
   Genes: Pseudomonas_E_sp._S36_bc31__testmultiplegenomes.RAST.CDS.2954 or (Pseudomonas_E_sp._S36_bc31__testmultiplegenomes.RAST.CDS.4924 or Pseudomonas_E_sp._S36_bc31__testmultiplegenomes.RAST.CDS.4923) or Pseudomonas_E_sp._S36_bc31__testmultiplegenomes.RAST.CDS.2106

11. Malonyl Coenzyme A-Acp Transacylase, EC 2.3.1.-, 2.3.1.0, 2.3.1.39
   acyl carrier protein + Malonyl-CoA <=> CoA + Malonyl-[acyl-carrier protein]  (cytosol)
   Genes: (Pseudomonas_E_sp._S36_bc31__testmultiplegenomes.RAST.CDS.6024 or Pseudomonas_E_sp._S36_bc31__testmultiplegenomes.RAST.CDS.3686 or Pseudomonas_E_sp._S36_bc31__testmultiplegenomes.RAST.CDS.3687) or (Pseudomonas_E_sp._S36_bc31__testmultiplegenomes.RAST.CDS.6022 or Pseudomonas_E_sp._S36_bc31__testmultiplegenomes.RAST.CDS.4639)

12. Acetyl Coenzyme A Acp Transacylase, EC 2.3.1.-, 2.3.1.179, 2.3.1.180
   acyl carrier protein + Acetyl-CoA <=> Acetyl-ACP + CoA  (cytosol)
   Genes: Pseudomonas_E_sp._S36_bc31__testmultiplegenomes.RAST.CDS.3686 or Pseudomonas_E_sp._S36_bc31__testmultiplegenomes.RAST.CDS.6024 or Pseudomonas_E_sp._S36_bc31__testmultiplegenomes.RAST.CDS.3687

13. Carnitine:NAD+ 3-oxidoreductase
   L-Carnitine + NAD+ <=> 3-Dehydrocarnitine + H+ + NADH  (cytosol)
   Genes: Pseudomonas_E_sp._S36_bc31__testmultiplegenomes.RAST.CDS.4710

14. fatty-acid-CoA thioesterase (dodecanoate), EC 3.1.2.2
   Dodecanoyl-CoA (n-C12:0CoA) + H2O => CoA + laurate + H+  (cytosol)
   Genes: Pseudomonas_E_sp._S36_bc31__testmultiplegenomes.RAST.CDS.5050

15. fatty-acid-CoA thioesterase (tetradecenoate)
   H2O + Tetradecenoyl-CoA (n-C14:1CoA) => CoA + H+ + tetradecenoate (n-C14:1)  (cytosol)
   Genes: Pseudomonas_E_sp._S36_bc31__testmultiplegenomes.RAST.CDS.5050

16. 2-acyl-glycerophospho-ethanolamine acyltransferase (n-C14:1)
   2-Acyl-sn-glycero-3-phosphoethanolamine (n-C14:1) + ATP + tetradecenoate (n-C14:1) => AMP + phosphatidylethanolamine (ditetradec-7-enoyl, n-C14:1) + Diphosphate  (cytosol)
   Genes: Pseudomonas_E_sp._S36_bc31__testmultiplegenomes.RAST.CDS.2356

17. fatty-acid-CoA thioesterase (hexadecanoate), EC 3.1.2.2, 3.1.2.22
   H2O + Palmitoyl-CoA (n-C16:0CoA) => CoA + H+ + Hexadecanoate (n-C16:0)  (cytosol)
   Genes: Pseudomonas_E_sp._S36_bc31__testmultiplegenomes.RAST.CDS.5050

18. 2-acyl-glycerophospho-ethanolamine acyltransferase (n-C16:0), EC 2.3.1.40
   2-Acyl-sn-glycero-3-phosphoethanolamine (n-C16:0) + ATP + Hexadecanoate (n-C16:0) => AMP + phosphatidylethanolamine (dihexadecanoyl, n-C16:0) + Diphosphate  (cytosol)
   Genes: Pseudomonas_E_sp._S36_bc31__testmultiplegenomes.RAST.CDS.2356

19. 2-acyl-glycerophospho-glycerol acyltransferase (n-C16:0)
   2-Acyl-sn-glycero-3-phosphoglycerol (n-C16:0) + ATP + Hexadecanoate (n-C16:0) => AMP + Phosphatidylglycerol (dihexadecanoyl, n-C16:0) + Diphosphate  (cytosol)
   Genes: Pseudomonas_E_sp._S36_bc31__testmultiplegenomes.RAST.CDS.2356

20. fatty-acid-CoA thioesterase (octadecanoate), EC 3.1.2.2
   H2O + Stearoyl-CoA (n-C18:0CoA) => CoA + H+ + octadecanoate (n-C18:0)  (cytosol)
   Genes: Pseudomonas_E_sp._S36_bc31__testmultiplegenomes.RAST.CDS.5050

21. 2-acyl-glycerophospho-ethanolamine acyltransferase (n-C18:0), EC 2.3.1.40
   2-Acyl-sn-glycero-3-phosphoethanolamine (n-C18:0) + ATP + octadecanoate (n-C18:0) => AMP + phosphatidylethanolamine (dioctadecanoyl, n-C18:0) + Diphosphate  (cytosol)
   Genes: Pseudomonas_E_sp._S36_bc31__testmultiplegenomes.RAST.CDS.2356

22. 2-acyl-glycerophospho-glycerol acyltransferase (n-C18:0)
   2-Acyl-sn-glycero-3-phosphoglycerol (n-C18:0) + ATP + octadecanoate (n-C18:0) => AMP + Phosphatidylglycerol (dioctadecanoyl, n-C18:0) + Diphosphate  (cytosol)
   Genes: Pseudomonas_E_sp._S36_bc31__testmultiplegenomes.RAST.CDS.2356

23. fatty-acid-CoA thioesterase (tetradecanoate)
   H2O + Tetradecanoyl-CoA (n-C14:0CoA) => CoA + H+ + tetradecanoate (n-C14:0)  (cytosol)
   Genes: Pseudomonas_E_sp._S36_bc31__testmultiplegenomes.RAST.CDS.5050

Genes: Pseudomonas_E_sp._S36_bc31__testmultiplegenomes.RAST.CDS.2356, Pseudomonas_E_sp._S36_bc31__testmultiplegenomes.RAST.CDS.63, Pseudomonas_E_sp._S36_bc31__testmultiplegenomes.RAST.CDS.2276, Pseudomonas_E_sp._S36_bc31__testmultiplegenomes.RAST.CDS.2275, Pseudomonas_E_sp._S36_bc31__testmultiplegenomes.RAST.CDS.6097, Pseudomonas_E_sp._S36_bc31__testmultiplegenomes.RAST.CDS.3432, Pseudomonas_E_sp._S36_bc31__testmultiplegenomes.RAST.CDS.1848, Pseudomonas_E_sp._S36_bc31__testmultiplegenomes.RAST.CDS.1173, Pseudomonas_E_sp._S36_bc31__testmultiplegenomes.RAST.CDS.2954, Pseudomonas_E_sp._S36_bc31__testmultiplegenomes.RAST.CDS.4924, Pseudomonas_E_sp._S36_bc31__testmultiplegenomes.RAST.CDS.4923, Pseudomonas_E_sp._S36_bc31__testmultiplegenomes.RAST.CDS.2106, Pseudomonas_E_sp._S36_bc31__testmultiplegenomes.RAST.CDS.3686, Pseudomonas_E_sp._S36_bc31__testmultiplegenomes.RAST.CDS.6024, Pseudomonas_E_sp._S36_bc31__testmultiplegenomes.RAST.CDS.3687, Pseudomonas_E_sp._S36_bc31__testmultiplegenomes.RAST.CDS.4710, Pseudomonas_E_sp._S36_bc31__testmultiplegenomes.RAST.CDS.5050, Pseudomonas_E_sp._S36_bc31__testmultiplegenomes.RAST.CDS.6022, Pseudomonas_E_sp._S36_bc31__testmultiplegenomes.RAST.CDS.4639